Biosynthesis of secondary metabolites - Streptococcus pyogenes MGAS1882 (serotype M59)
KEGG pathway stx01110
Organism: Streptococcus pyogenes MGAS1882 (serotype M59) (Prokaryotes > Bacteria > Bacilli > Streptococcus)
Derived from the reference map by orthology, which does not show that the pathway is active here.
Only part of this genome's gene assignments is listed here.
Class: Pathway map

Shikimate pathway, phosphoenolpyruvate + erythrose-4P => chorismate (module M00022, complete in this genome)
1. Phosphoenolpyruvate + D-Erythrose 4-phosphate <=> 2-Dehydro-3-deoxy-D-arabino-heptonate 7-phosphate. Phosphoenolpyruvate + D-Erythrose 4-phosphate + H2O <=> 2-Dehydro-3-deoxy-D-arabino-heptonate 7-phosphate + Orthophosphate (R01826, EC 2.5.1.54). Catalysed by 3-deoxy-7-phosphoheptulonate synthase: aroA.2 (MGAS1882_1243).
2. 2-Dehydro-3-deoxy-D-arabino-heptonate 7-phosphate <=> 3-Dehydroquinate. 2-Dehydro-3-deoxy-D-arabino-heptonate 7-phosphate <=> 3-Dehydroquinate + Orthophosphate (R03083, EC 4.2.3.4). Catalysed by 3-dehydroquinate synthase: aroB (MGAS1882_1244).
3. 3-Dehydroquinate <=> 3-Dehydroshikimate. 3-Dehydroquinate <=> 3-Dehydroshikimate + H2O (R03084, EC 4.2.1.10). Catalysed by 3-dehydroquinate dehydratase I: aroD (MGAS1882_0648).
4. 3-Dehydroshikimate <=> Shikimate. Shikimate + NADP+ <=> 3-Dehydroshikimate + NADPH + H+ (R02413, EC 1.1.1.25). Catalysed by shikimate dehydrogenase: aroE.1 (MGAS1882_0467).
5. Shikimate <=> Shikimate 3-phosphate. ATP + Shikimate <=> ADP + Shikimate 3-phosphate (R02412, EC 2.7.1.71). Catalysed by shikimate kinase: aroK (MGAS1882_1035).
6. Shikimate 3-phosphate <=> 5-O-(1-Carboxyvinyl)-3-phosphoshikimate. Phosphoenolpyruvate + Shikimate 3-phosphate <=> Orthophosphate + 5-O-(1-Carboxyvinyl)-3-phosphoshikimate (R03460, EC 2.5.1.19). Catalysed by 3-phosphoshikimate 1-carboxyvinyltransferase: aroA.1 (MGAS1882_1036).
7. 5-O-(1-Carboxyvinyl)-3-phosphoshikimate <=> Chorismate. 5-O-(1-Carboxyvinyl)-3-phosphoshikimate <=> Chorismate + Orthophosphate (R01714, EC 4.2.3.5). Catalysed by chorismate synthase: aroC (MGAS1882_0649).

dTDP-L-Rha biosynthesis, Glc-1P => dTDP-L-Rha (module M00793, complete in this genome)
1. D-Glucose 1-phosphate <=> dTDP-glucose. dTTP + D-Glucose 1-phosphate <=> Diphosphate + dTDP-glucose (R02328, EC 2.7.7.24). Catalysed by glucose-1-phosphate thymidylyltransferase: rfbA (MGAS1882_0759).
2. dTDP-glucose <=> dTDP-4-oxo-6-deoxy-D-glucose. dTDP-glucose <=> dTDP-4-oxo-6-deoxy-D-glucose + H2O (R06513, EC 4.2.1.46). Catalysed by dTDP-glucose 4,6-dehydratase: rfbB (MGAS1882_0761).
3. dTDP-4-oxo-6-deoxy-D-glucose <=> dTDP-4-dehydro-beta-L-rhamnose (R06514, EC 5.1.3.13). Catalysed by dTDP-4-dehydrorhamnose 3,5-epimerase: rfbC (MGAS1882_0760).
4. dTDP-4-dehydro-beta-L-rhamnose <=> dTDP-L-rhamnose. dTDP-L-rhamnose + NADP+ <=> dTDP-4-dehydro-beta-L-rhamnose + NADPH + H+ (R02777, EC 1.1.1.133). Catalysed by dTDP-4-dehydrorhamnose reductase: rmlD (MGAS1882_0626).

Cysteine biosynthesis, serine => cysteine (module M00021, complete in this genome)
1. L-Serine <=> O-Acetyl-L-serine. L-Serine + Acetyl-CoA <=> O-Acetyl-L-serine + CoA (R00586, EC 2.3.1.30). Catalysed by serine O-acetyltransferase: cysE (MGAS1882_1566).
2. O-Acetyl-L-serine + Hydrogen sulfide <=> L-Cysteine. O-Acetyl-L-serine + Hydrogen sulfide <=> L-Cysteine + Acetate (R00897, EC 2.5.1.47). Catalysed by cysteine synthase: cysM (MGAS1882_1286).

C5 isoprenoid biosynthesis, mevalonate pathway (module M00095, partly present)
1. Acetyl-CoA <=> Acetoacetyl-CoA. Reaction R00238.
2. Acetoacetyl-CoA + Acetyl-CoA <=> (S)-3-Hydroxy-3-methylglutaryl-CoA. (S)-3-Hydroxy-3-methylglutaryl-CoA + CoA <=> Acetyl-CoA + H2O + Acetoacetyl-CoA (R01978, EC 2.3.3.10). Catalysed by hydroxymethylglutaryl-CoA synthase: mvaS2 (MGAS1882_0708).
3. (S)-3-Hydroxy-3-methylglutaryl-CoA <=> (R)-Mevalonate. Reaction R02082.
4. (R)-Mevalonate <=> (R)-5-Phosphomevalonate. ATP + (R)-Mevalonate <=> ADP + (R)-5-Phosphomevalonate (R02245, EC 2.7.1.36). Catalysed by mevalonate kinase: mvaK1 (MGAS1882_0703).
5. (R)-5-Phosphomevalonate <=> (R)-5-Diphosphomevalonate. ATP + (R)-5-Phosphomevalonate <=> ADP + (R)-5-Diphosphomevalonate (R03245, EC 2.7.4.2). Catalysed by phosphomevalonate kinase: mvaK2 (MGAS1882_0705).
6. (R)-5-Diphosphomevalonate <=> Isopentenyl diphosphate. ATP + (R)-5-Diphosphomevalonate <=> ADP + Orthophosphate + Isopentenyl diphosphate + CO2 (R01121, EC 4.1.1.33). Catalysed by diphosphomevalonate decarboxylase: mvaD (MGAS1882_0704).
7. Isopentenyl diphosphate <=> Dimethylallyl diphosphate. Reaction R01123.

Ornithine-ammonia cycle (module M00978, partly present)
1. Ammonia <=> L-Glutamine. ATP + L-Glutamate + Ammonia <=> ADP + Orthophosphate + L-Glutamine (R00253, EC 6.3.1.2). Catalysed by glutamine synthetase: glnA (MGAS1882_1503).
2. L-Glutamine <=> Carbamoyl phosphate. 2 ATP + L-Glutamine + HCO3- + H2O <=> 2 ADP + Orthophosphate + L-Glutamate + Carbamoyl phosphate (R00575, EC 6.3.5.5). Catalysed by carbamoyl-phosphate synthase large subunit: carB (MGAS1882_0667); carbamoyl-phosphate synthase small subunit: carA (MGAS1882_0666).
3. Carbamoyl phosphate <=> L-Citrulline. Carbamoyl phosphate + L-Ornithine <=> Orthophosphate + L-Citrulline (R01398, EC 2.1.3.3). Catalysed by ornithine carbamoyltransferase: arcB (MGAS1882_1216).
4. L-Citrulline <=> N-(L-Arginino)succinate. Reaction R01954.
5. N-(L-Arginino)succinate <=> L-Arginine. Reaction R01086.
6. L-Arginine <=> CO2 + Ammonia. Reaction R13308.

Further reactions
- (S)-3-Hydroxy-3-methylglutaryl-CoA <=> (R)-Mevalonate. (R)-Mevalonate + CoA + 2 NAD+ <=> (S)-3-Hydroxy-3-methylglutaryl-CoA + 2 NADH + 2 H+ (R02081, EC 1.1.1.88). Catalysed by hydroxymethylglutaryl-CoA reductase: mvaS1 (MGAS1882_0707).
- 3-Methyl-2-oxobutanoic acid <=> L-Valine. L-Valine + 2-Oxoglutarate <=> 3-Methyl-2-oxobutanoic acid + L-Glutamate (R01214, EC 2.6.1.42). Catalysed by branched-chain amino acid aminotransferase: bcaT (MGAS1882_0735).
- (S)-3-Methyl-2-oxopentanoic acid <=> L-Isoleucine. L-Isoleucine + 2-Oxoglutarate <=> (S)-3-Methyl-2-oxopentanoic acid + L-Glutamate (R02199, EC 2.6.1.42). Catalysed by branched-chain amino acid aminotransferase: bcaT.
- Glycine <=> L-Serine. 5,10-Methylenetetrahydrofolate + Glycine + H2O <=> Tetrahydrofolate + L-Serine (R00945, EC 2.1.2.1). Catalysed by glycine hydroxymethyltransferase: glyA (MGAS1882_0862).
- Glycine <=> Ammonia. Glycine + Tetrahydrofolate + NAD+ <=> 5,10-Methylenetetrahydrofolate + Ammonia + CO2 + NADH + H+ (R01221, EC 1.4.1.27). Catalysed by dihydrolipoyl dehydrogenase: acoL (MGAS1882_0778).
- Riboflavin <=> FMN. ATP + Riboflavin <=> ADP + FMN (R00549, EC 2.7.1.26). Catalysed by riboflavin kinase / FMN adenylyltransferase: ribF (MGAS1882_0952).
- FMN <=> FAD. ATP + FMN <=> Diphosphate + FAD (R00161, EC 2.7.7.2). Catalysed by riboflavin kinase / FMN adenylyltransferase: ribF.
- D-Fructose 6-phosphate <=> D-Mannose 6-phosphate. D-Mannose 6-phosphate <=> D-Fructose 6-phosphate (R00772, EC 5.3.1.8). Catalysed by mannose-6-phosphate isomerase: manA (MGAS1882_1442).
- Anthraniloyl-CoA <=> 2-Methylquinolin-4-ol. Anthraniloyl-CoA + 2 Malonyl-CoA <=> 2-Methylquinolin-4-ol + 3 CO2 + 3 CoA (R12049, EC 2.3.1.-). Catalysed by acyl carrier protein: acp (MGAS1882_0042), acpP (MGAS1882_1400).
- Chorismate <=> Anthranilate. Chorismate + Ammonia <=> Anthranilate + Pyruvate + H2O (R00985, EC 4.1.3.27). Catalysed by anthranilate synthase component II: trpG (MGAS1882_1601).
- Chorismate <=> Anthranilate. Chorismate + L-Glutamine <=> Anthranilate + Pyruvate + L-Glutamate (R00986, EC 4.1.3.27). Catalysed by anthranilate synthase component II: trpG.
- 2-Dehydropantoate <=> (R)-Pantoate. (R)-Pantoate + NADP+ <=> 2-Dehydropantoate + NADPH + H+ (R02472, EC 1.1.1.169). Catalysed by 2-dehydropantoate 2-reductase: apbA (MGAS1882_0682).
- trans,trans-Farnesyl diphosphate <=> di-trans,poly-cis-Undecaprenyl diphosphate. trans,trans-Farnesyl diphosphate + 8 Isopentenyl diphosphate <=> di-trans,poly-cis-Undecaprenyl diphosphate + 8 Diphosphate (R06447, EC 2.5.1.31). Catalysed by undecaprenyl diphosphate synthase: uppS (MGAS1882_1583).
- Acyl-carrier protein + Malonyl-CoA <=> Malonyl-[acyl-carrier protein]. Malonyl-CoA + Acyl-carrier protein <=> CoA + Malonyl-[acyl-carrier protein] (R01626, EC 2.3.1.39). Catalysed by [acyl-carrier-protein] S-malonyltransferase: fabD (MGAS1882_1398).
- Acetyl-CoA <=> Malonyl-CoA. ATP + Acetyl-CoA + HCO3- <=> ADP + Orthophosphate + Malonyl-CoA (R00742, EC 6.4.1.2). Catalysed by acetyl-CoA carboxylase, biotin carboxylase subunit: accC (MGAS1882_1393); acetyl-CoA carboxylase carboxyl transferase subunit alpha: accA (MGAS1882_1391); acetyl-CoA carboxylase carboxyl transferase subunit beta: accD (MGAS1882_1392); acetyl-CoA carboxylase biotin carboxyl carrier protein: accB (MGAS1882_1395).
- Malonyl-CoA <=> Dodecanoyl-[acyl-carrier protein]. Malonyl-CoA + Acetyl-CoA <=> Dodecanoyl-[acyl-carrier protein] (R11671). Catalysed by [acyl-carrier-protein] S-malonyltransferase: fabD.
- Pyruvate <=> Phosphoenolpyruvate. ATP + Pyruvate <=> ADP + Phosphoenolpyruvate (R00200, EC 2.7.1.40). Catalysed by pyruvate kinase: pyk (MGAS1882_0986).
- Pyruvate <=> Acetyl-CoA. Pyruvate + CoA + NAD+ <=> Acetyl-CoA + CO2 + NADH + H+ (R00209, EC 1.2.1.104). Catalysed by pyruvate dehydrogenase E1 component subunit alpha: acoA (MGAS1882_0774); pyruvate dehydrogenase E1 component subunit beta: acoB (MGAS1882_0775); dihydrolipoyl dehydrogenase: acoL; pyruvate dehydrogenase E2 component (dihydrolipoyllysine-residue acetyltransferase): acoC (MGAS1882_0776).
- Dimethylallyl diphosphate <=> tRNA containing 6-isopentenyladenosine. Dimethylallyl diphosphate + tRNA adenine <=> Diphosphate + tRNA containing 6-isopentenyladenosine (R01122, EC 2.5.1.75). Catalysed by tRNA dimethylallyltransferase: miaA (MGAS1882_0747).
- Diacetyl <=> (S)-Acetoin. Diacetyl + NADH + H+ <=> (S)-Acetoin + NAD+ (R09078, EC 1.1.1.304). Catalysed by meso-butanediol dehydrogenase / (S,S)-butanediol dehydrogenase / diacetyl reductase: MGAS1882_0558.
- L-Valine <=> 3-Methyl-2-oxobutanoic acid. L-Valine + Pyruvate <=> 3-Methyl-2-oxobutanoic acid + L-Alanine (R01215, EC 2.6.1.66). Catalysed by alanine-synthesizing transaminase: MGAS1882_1420.
- 2-Oxoglutarate <=> Succinyl-CoA. 2-Oxoglutarate + CoA + NAD+ <=> Succinyl-CoA + CO2 + NADH + H+ (R08549, EC 1.2.1.105). Catalysed by dihydrolipoyl dehydrogenase: acoL.
- L-Glutamate <=> L-Glutamyl 5-phosphate. ATP + L-Glutamate <=> ADP + L-Glutamyl 5-phosphate (R00239, EC 2.7.2.11). Catalysed by glutamate 5-kinase: proB (MGAS1882_1329).
- 3-Phospho-D-glycerate <=> 3-Phospho-D-glyceroyl phosphate. ATP + 3-Phospho-D-glycerate <=> ADP + 3-Phospho-D-glyceroyl phosphate (R01512, EC 2.7.2.3). Catalysed by phosphoglycerate kinase: pgk (MGAS1882_1506).
- L-Serine <=> Pyruvate. L-Serine <=> Pyruvate + Ammonia (R00220, EC 4.3.1.17). Catalysed by L-serine dehydratase: sdhB (MGAS1882_1764), sdhA (MGAS1882_1765).
- 2-Oxo-5-methylthiopentanoic acid <=> Homomethionine. 2-Oxo-5-methylthiopentanoic acid + L-Amino acid <=> Homomethionine + 2-Oxo acid (R08622, EC 2.6.1.-). Catalysed by branched-chain amino acid aminotransferase: bcaT.
- D-Glycerate <=> 2-Phospho-D-glycerate. D-Glycerate + ATP <=> 2-Phospho-D-glycerate + ADP (R08572, EC 2.7.1.165). Catalysed by glycerate 2-kinase: glxK (MGAS1882_1531).
- 2-Phospho-D-glycerate <=> Phosphoenolpyruvate. 2-Phospho-D-glycerate <=> Phosphoenolpyruvate + H2O (R00658, EC 4.2.1.11). Catalysed by enolase 1/2/3: eno (MGAS1882_0581).
- 2-Phospho-D-glycerate <=> 3-Phospho-D-glycerate (R01518, EC 5.4.2.11). Catalysed by 2,3-bisphosphoglycerate-dependent phosphoglycerate mutase: gpmA (MGAS1882_1098).
- Ammonia <=> Carbamoyl phosphate. ATP + Ammonia + HCO3- <=> ADP + Carbamoyl phosphate + H2O (R00150, EC 2.7.2.2). Catalysed by carbamate kinase: arcC (MGAS1882_1213).
- Ammonia <=> L-Glutamine. L-Glutamine + H2O <=> L-Glutamate + Ammonia (R00256, EC 6.3.5.5). Catalysed by carbamoyl-phosphate synthase large subunit: carB; carbamoyl-phosphate synthase small subunit: carA.
- L-Proline <=> (S)-1-Pyrroline-5-carboxylate. L-Proline + NAD+ <=> (S)-1-Pyrroline-5-carboxylate + NADH + H+ (R01248, EC 1.5.1.2). Catalysed by pyrroline-5-carboxylate reductase: proC (MGAS1882_0130).
- L-Proline <=> (S)-1-Pyrroline-5-carboxylate. L-Proline + NADP+ <=> (S)-1-Pyrroline-5-carboxylate + NADPH + H+ (R01251, EC 1.5.1.2). Catalysed by pyrroline-5-carboxylate reductase: proC.
- ATP + Glycerol <=> ADP + sn-Glycerol 3-phosphate (R00847, EC 2.7.1.30). Catalysed by glycerol kinase: glpK (MGAS1882_1339).
- Links Glycerol and Glycerone. Glycerol + NAD+ <=> Glycerone + NADH + H+ (R01034, EC 1.1.1.6). Catalysed by glycerol dehydrogenase: gldA (MGAS1882_1647).
- Phosphatidate <=> CDP-diacylglycerol. CTP + Phosphatidate <=> Diphosphate + CDP-diacylglycerol (R01799, EC 2.7.7.41). Catalysed by phosphatidate cytidylyltransferase: cdsA (MGAS1882_1582).
- Phosphatidate <=> 1-Acyl-sn-glycerol 3-phosphate. Phosphatidate + CoA <=> 1-Acyl-sn-glycerol 3-phosphate + Acyl-CoA (R02241, EC 2.3.1.51). Catalysed by 1-acyl-sn-glycerol-3-phosphate acyltransferase: plsC (MGAS1882_1083).
- 1,2-Diacyl-sn-glycerol <=> Phosphatidate. ATP + 1,2-Diacyl-sn-glycerol <=> ADP + Phosphatidate (R02240, EC 2.7.1.107). Catalysed by diacylglycerol kinase (ATP): MGAS1882_0598.
- L-Glutamate 5-semialdehyde <=> L-Glutamyl 5-phosphate. L-Glutamate 5-semialdehyde + Orthophosphate + NADP+ <=> L-Glutamyl 5-phosphate + NADPH + H+ (R03313, EC 1.2.1.41). Catalysed by glutamate-5-semialdehyde dehydrogenase: proA (MGAS1882_1328).
- sn-Glycerol 3-phosphate <=> Glycerone phosphate. sn-Glycerol 3-phosphate + NAD+ <=> Glycerone phosphate + NADH + H+ (R00842, EC 1.1.1.94). Catalysed by glycerol-3-phosphate dehydrogenase (NAD(P)+): gpsA (MGAS1882_0221).
- sn-Glycerol 3-phosphate <=> Glycerone phosphate. sn-Glycerol 3-phosphate + NADP+ <=> Glycerone phosphate + NADPH + H+ (R00844, EC 1.1.1.94). Catalysed by glycerol-3-phosphate dehydrogenase (NAD(P)+): gpsA.
- sn-Glycerol 3-phosphate <=> Glycerone phosphate. sn-Glycerol 3-phosphate + Oxygen <=> Glycerone phosphate + Hydrogen peroxide (R00846, EC 1.1.3.21). Catalysed by alpha-glycerophosphate oxidase: glpA (MGAS1882_1338).
- sn-Glycerol 3-phosphate <=> 1-Acyl-sn-glycerol 3-phosphate. Acyl phosphate + sn-Glycerol 3-phosphate <=> 1-Acyl-sn-glycerol 3-phosphate + Orthophosphate (R12241, EC 2.3.1.275). Catalysed by acyl phosphate:glycerol-3-phosphate acyltransferase: plsY (MGAS1882_0731).
- D-Ribulose 5-phosphate <=> D-Xylulose 5-phosphate (R01529, EC 5.1.3.1). Catalysed by ribulose-phosphate 3-epimerase: rpe (MGAS1882_0251).
- D-Fructose 6-phosphate <=> D-Fructose 1,6-bisphosphate. ATP + D-Fructose 6-phosphate <=> ADP + D-Fructose 1,6-bisphosphate (R00756, EC 2.7.1.11). Catalysed by 6-phosphofructokinase 1: pfkA (MGAS1882_0987).
- D-Fructose 1,6-bisphosphate <=> Glycerone phosphate + D-Glyceraldehyde 3-phosphate (R01068, EC 4.1.2.13). Catalysed by fructose-bisphosphate aldolase, class II: fba (MGAS1882_1512).
- D-Glyceraldehyde 3-phosphate <=> Glycerone phosphate (R01015, EC 5.3.1.1). Catalysed by triosephosphate isomerase (TIM): tpiA (MGAS1882_0532).
- D-Glyceraldehyde 3-phosphate <=> 3-Phospho-D-glyceroyl phosphate. D-Glyceraldehyde 3-phosphate + Orthophosphate + NAD+ <=> 3-Phospho-D-glyceroyl phosphate + NADH + H+ (R01061, EC 1.2.1.12). Catalysed by glyceraldehyde 3-phosphate dehydrogenase (phosphorylating): plr (MGAS1882_0260).
- D-Glyceraldehyde 3-phosphate + D-Fructose 6-phosphate <=> D-Erythrose 4-phosphate + D-Xylulose 5-phosphate. D-Fructose 6-phosphate + D-Glyceraldehyde 3-phosphate <=> D-Erythrose 4-phosphate + D-Xylulose 5-phosphate (R01067, EC 2.2.1.1). Catalysed by transketolase: tkt (MGAS1882_1333).
- D-Glyceraldehyde 3-phosphate + Sedoheptulose 7-phosphate <=> D-Xylulose 5-phosphate + D-Ribose 5-phosphate. Sedoheptulose 7-phosphate + D-Glyceraldehyde 3-phosphate <=> D-Ribose 5-phosphate + D-Xylulose 5-phosphate (R01641, EC 2.2.1.1). Catalysed by transketolase: tkt.
- D-Ribose 5-phosphate <=> D-Ribulose 5-phosphate (R01056, EC 5.3.1.6). Catalysed by ribose 5-phosphate isomerase A: rpiA (MGAS1882_0716).
- 2-Oxoadipate <=> Glutaryl-CoA. 2-Oxoadipate + CoA + NAD+ <=> Glutaryl-CoA + CO2 + NADH + H+ (R01933, EC 1.2.1.-). Catalysed by dihydrolipoyl dehydrogenase: acoL.
- L-Arginine <=> L-Citrulline. L-Arginine + H2O <=> L-Citrulline + Ammonia (R00552, EC 3.5.3.6). Catalysed by arginine deiminase: arcA (MGAS1882_1218).
- D-Glucose 1-phosphate <=> alpha-D-Glucose 6-phosphate (R00959, EC 5.4.2.2). Catalysed by phosphoglucomutase: pgm (MGAS1882_0930), MGAS1882_1180.
- alpha-D-Glucose 6-phosphate <=> beta-D-Glucose 6-phosphate (R02739, EC 5.3.1.9). Catalysed by glucose-6-phosphate isomerase: pgi (MGAS1882_0216).
- alpha-D-Glucose 6-phosphate <=> beta-D-Fructose 6-phosphate (R02740, EC 5.3.1.9). Catalysed by glucose-6-phosphate isomerase: pgi.
- alpha-D-Glucose 6-phosphate <=> D-Fructose 6-phosphate (R13199, EC 5.3.1.9). Catalysed by glucose-6-phosphate isomerase: pgi.
- D-Glucose 1-phosphate <=> D-Glucose 6-phosphate (R08639, EC 5.4.2.2). Catalysed by phosphoglucomutase: pgm, MGAS1882_1180.
- D-Glucose 6-phosphate <=> D-Glucose. ATP + D-Glucose <=> ADP + D-Glucose 6-phosphate (R00299, EC 2.7.1.2). Catalysed by glucokinase: MGAS1882_1202.
- D-Glucose 6-phosphate <=> D-Fructose 6-phosphate (R00771, EC 5.3.1.9). Catalysed by glucose-6-phosphate isomerase: pgi.
- 1D-myo-Inositol 3-phosphate <=> myo-Inositol. 1D-myo-Inositol 3-phosphate + H2O <=> myo-Inositol + Orthophosphate (R01187, EC 3.1.3.25). Catalysed by myo-inositol-1(or 4)-monophosphatase: MGAS1882_0949.
- Starch <=> D-Glucose 1-phosphate. Starch + Orthophosphate <=> Amylose + D-Glucose 1-phosphate (R02111, EC 2.4.1.1). Catalysed by glycogen phosphorylase: glgP (MGAS1882_0995); 4-alpha-glucanotransferase: malQ (MGAS1882_0996).
- Aminofructose 6-phosphate <=> Iminoerythrose 4-phosphate. Aminofructose 6-phosphate + D-Ribose 5-phosphate <=> Iminoerythrose 4-phosphate + Sedoheptulose 7-phosphate (R06590, EC 2.2.1.1). Catalysed by transketolase: tkt.
- AMP <=> ADP. ATP + AMP <=> 2 ADP (R00127, EC 2.7.4.3). Catalysed by adenylate kinase: adk (MGAS1882_0085).
- IMP <=> 1-(5'-Phosphoribosyl)-5-formamido-4-imidazolecarboxamide. IMP + H2O <=> 1-(5'-Phosphoribosyl)-5-formamido-4-imidazolecarboxamide (R01127, EC 3.5.4.10). Catalysed by phosphoribosylaminoimidazolecarboxamide formyltransferase / IMP cyclohydrolase: purH (MGAS1882_0048).
- IMP <=> Xanthosine 5'-phosphate. IMP + NAD+ + H2O <=> Xanthosine 5'-phosphate + NADH + H+ (R01130, EC 1.1.1.205). Catalysed by IMP dehydrogenase: guaB (MGAS1882_1780).
- Xanthosine 5'-phosphate <=> Xanthine. Xanthosine 5'-phosphate + Diphosphate <=> Xanthine + 5-Phospho-alpha-D-ribose 1-diphosphate (R02142, EC 2.4.2.22, 2.4.2.8). Catalysed by hypoxanthine phosphoribosyltransferase: hpt (MGAS1882_0012); xanthine phosphoribosyltransferase: xpt (MGAS1882_0853).
- Xanthosine <=> Xanthine. Xanthosine + Orthophosphate <=> Xanthine + alpha-D-Ribose 1-phosphate (R02297, EC 2.4.2.1). Catalysed by purine-nucleoside phosphorylase: punA (MGAS1882_0719); purine-nucleoside phosphorylase: deoD (MGAS1882_0720).
- L-Asparagine <=> L-Aspartate. ATP + L-Aspartate + Ammonia <=> AMP + Diphosphate + L-Asparagine (R00483, EC 6.3.1.1). Catalysed by aspartate--ammonia ligase: asnA (MGAS1882_1212).
- L-Asparagine <=> L-Aspartate. L-Asparagine + H2O <=> L-Aspartate + Ammonia (R00485, EC 3.5.1.1). Catalysed by L-asparaginase: ansB (MGAS1882_1423).
- (S)-Lactate <=> Pyruvate. (S)-Lactate + NAD+ <=> Pyruvate + NADH + H+ (R00703, EC 1.1.1.27). Catalysed by L-lactate dehydrogenase: ldh (MGAS1882_0868).
- Ethanol <=> Acetaldehyde. Ethanol + NAD+ <=> Acetaldehyde + NADH + H+ (R00754, EC 1.1.1.1). Catalysed by acetaldehyde dehydrogenase / alcohol dehydrogenase: adh2 (MGAS1882_0060); alcohol dehydrogenase, propanol-preferring: adh1 (MGAS1882_0061).
- 5-Phosphoribosylamine <=> 5-Phospho-alpha-D-ribose 1-diphosphate. 5-Phosphoribosylamine + Diphosphate + L-Glutamate <=> L-Glutamine + 5-Phospho-alpha-D-ribose 1-diphosphate + H2O (R01072, EC 2.4.2.14). Catalysed by amidophosphoribosyltransferase: purF (MGAS1882_0045).
- L-Leucine <=> 4-Methyl-2-oxopentanoate. L-Leucine + 2-Oxoglutarate <=> 4-Methyl-2-oxopentanoate + L-Glutamate (R01090, EC 2.6.1.42). Catalysed by branched-chain amino acid aminotransferase: bcaT.
- beta-D-Glucose <=> beta-D-Glucose 6-phosphate. ATP + beta-D-Glucose <=> ADP + beta-D-Glucose 6-phosphate (R01600, EC 2.7.1.2). Catalysed by glucokinase: MGAS1882_1202.
- Apo-[acyl-carrier protein] <=> Acyl-carrier protein. CoA + Apo-[acyl-carrier protein] <=> Adenosine 3',5'-bisphosphate + Acyl-carrier protein (R01625, EC 2.7.8.7). Catalysed by holo-[acyl-carrier protein] synthase: acpS (MGAS1882_1440).
- alpha-D-Glucose <=> alpha-D-Glucose 6-phosphate. ATP + alpha-D-Glucose <=> ADP + alpha-D-Glucose 6-phosphate (R01786, EC 2.7.1.2). Catalysed by glucokinase: MGAS1882_1202.
- (R,R)-Butane-2,3-diol <=> (R)-Acetoin. (R,R)-Butane-2,3-diol + NAD+ <=> (R)-Acetoin + NADH + H+ (R02946, EC 1.1.1.4). Catalysed by meso-butanediol dehydrogenase / (S,S)-butanediol dehydrogenase / diacetyl reductase: MGAS1882_0558.
- (S,S)-Butane-2,3-diol <=> (S)-Acetoin. (S,S)-Butane-2,3-diol + NAD+ <=> (S)-Acetoin + NADH + H+ (R03707, EC 1.1.1.76). Catalysed by meso-butanediol dehydrogenase / (S,S)-butanediol dehydrogenase / diacetyl reductase: MGAS1882_0558.
- 5-Phosphoribosylamine <=> 5'-Phosphoribosylglycinamide. ATP + 5-Phosphoribosylamine + Glycine <=> ADP + Orthophosphate + 5'-Phosphoribosylglycinamide (R04144, EC 6.3.4.13). Catalysed by phosphoribosylamine---glycine ligase: purD (MGAS1882_0050).
- 5'-Phosphoribosylglycinamide <=> 5'-Phosphoribosyl-N-formylglycinamide. 10-Formyltetrahydrofolate + 5'-Phosphoribosylglycinamide <=> Tetrahydrofolate + 5'-Phosphoribosyl-N-formylglycinamide (R04325, EC 2.1.2.2). Catalysed by phosphoribosylglycinamide formyltransferase 1: purN (MGAS1882_0047).
- 5'-Phosphoribosyl-N-formylglycinamide <=> 2-(Formamido)-N1-(5'-phosphoribosyl)acetamidine. ATP + 5'-Phosphoribosyl-N-formylglycinamide + L-Glutamine + H2O <=> ADP + Orthophosphate + 2-(Formamido)-N1-(5'-phosphoribosyl)acetamidine + L-Glutamate (R04463, EC 6.3.5.3). Catalysed by phosphoribosylformylglycinamidine synthase: purL (MGAS1882_0044).
- 2-(Formamido)-N1-(5'-phosphoribosyl)acetamidine <=> Aminoimidazole ribotide. ATP + 2-(Formamido)-N1-(5'-phosphoribosyl)acetamidine <=> ADP + Orthophosphate + Aminoimidazole ribotide (R04208, EC 6.3.3.1). Catalysed by phosphoribosylformylglycinamidine cyclo-ligase: purM (MGAS1882_0046).
- Aminoimidazole ribotide <=> 5-Carboxyamino-1-(5-phospho-D-ribosyl)imidazole. ATP + Aminoimidazole ribotide + HCO3- <=> ADP + Orthophosphate + 5-Carboxyamino-1-(5-phospho-D-ribosyl)imidazole (R07404, EC 6.3.4.18). Catalysed by 5-(carboxyamino)imidazole ribonucleotide synthase: purK (MGAS1882_0052).
- 5-Carboxyamino-1-(5-phospho-D-ribosyl)imidazole <=> 1-(5-Phospho-D-ribosyl)-5-amino-4-imidazolecarboxylate (R07405, EC 5.4.99.18). Catalysed by 5-(carboxyamino)imidazole ribonucleotide mutase: purE (MGAS1882_0051).
- 1-(5-Phospho-D-ribosyl)-5-amino-4-imidazolecarboxylate <=> 1-(5'-Phosphoribosyl)-5-amino-4-(N-succinocarboxamide)-imidazole. ATP + 1-(5-Phospho-D-ribosyl)-5-amino-4-imidazolecarboxylate + L-Aspartate <=> ADP + Orthophosphate + 1-(5'-Phosphoribosyl)-5-amino-4-(N-succinocarboxamide)-imidazole (R04591, EC 6.3.2.6). Catalysed by phosphoribosylaminoimidazole-succinocarboxamide synthase: purC (MGAS1882_0043).
- 1-(5'-Phosphoribosyl)-5-amino-4-(N-succinocarboxamide)-imidazole <=> 1-(5'-Phosphoribosyl)-5-amino-4-imidazolecarboxamide. 1-(5'-Phosphoribosyl)-5-amino-4-(N-succinocarboxamide)-imidazole <=> Fumarate + 1-(5'-Phosphoribosyl)-5-amino-4-imidazolecarboxamide (R04559, EC 4.3.2.2). Catalysed by adenylosuccinate lyase: purB (MGAS1882_0054).
- 1-(5'-Phosphoribosyl)-5-amino-4-imidazolecarboxamide <=> 1-(5'-Phosphoribosyl)-5-formamido-4-imidazolecarboxamide. 10-Formyltetrahydrofolate + 1-(5'-Phosphoribosyl)-5-amino-4-imidazolecarboxamide <=> Tetrahydrofolate + 1-(5'-Phosphoribosyl)-5-formamido-4-imidazolecarboxamide (R04560, EC 2.1.2.3). Catalysed by phosphoribosylaminoimidazolecarboxamide formyltransferase / IMP cyclohydrolase: purH.
- meso-2,3-Butanediol <=> (R)-Acetoin. meso-2,3-Butanediol + NAD+ <=> (R)-Acetoin + NADH + H+ (R10505, EC 1.1.1.-). Catalysed by meso-butanediol dehydrogenase / (S,S)-butanediol dehydrogenase / diacetyl reductase: MGAS1882_0558.
- Links Sinigrin and Sinigrin-6-phosphate. Sinigrin + Protein N(pi)-phospho-L-histidine <=> Sinigrin-6-phosphate + Protein histidine (R13791, EC 2.7.1.-). Catalysed by beta-glucoside PTS system EIICBA component: MGAS1882_0500.
- UDP-glucose <=> D-Glucose 1-phosphate. UTP + D-Glucose 1-phosphate <=> Diphosphate + UDP-glucose (R00289, EC 2.7.7.9). Catalysed by UTP--glucose-1-phosphate uridylyltransferase: MGAS1882_0220, hasC (MGAS1882_1776).
- D-Fructose <=> D-Fructose 6-phosphate. ATP + D-Fructose <=> ADP + D-Fructose 6-phosphate (R00760, EC 2.7.1.4). Catalysed by fructokinase: scrK (MGAS1882_1443).
- Sucrose <=> D-Fructose. Sucrose + H2O <=> D-Fructose + D-Glucose (R00801, EC 3.2.1.26). Catalysed by beta-fructofuranosidase: scrB (MGAS1882_1447).
- Enzyme N6-(dihydrolipoyl)lysine + NAD+ <=> Enzyme N6-(lipoyl)lysine + NADH + H+ (R07618, EC 1.8.1.4). Catalysed by dihydrolipoyl dehydrogenase: acoL.
- Sinigrin-6-phosphate + H2O <=> Allyl isothiocyanate + Sulfate + D-Glucose 6-phosphate (R13792, EC 3.2.1.86). Catalysed by 6-phospho-beta-glucosidase: bglB.1 (MGAS1882_0501), bglB.2 (MGAS1882_1019), bglB.3 (MGAS1882_1259).

Other genes on the map
- plsX (MGAS1882_0041): phosphate acyltransferase [K03621; EC 2.3.1.274]

Modules complete in this genome
- Cysteine biosynthesis, serine => cysteine (M00021)
- Shikimate pathway, phosphoenolpyruvate + erythrose-4P => chorismate (M00022)
- dTDP-L-Rha biosynthesis, Glc-1P => dTDP-L-Rha (M00793)
